drosopterin and aurodrosopterin biosynthesis in Brevundimonas naejangsanensis
Subsystem of Brevundimonas-naejangsanensis (paromita98/RECONSTRUCTION-OF-GENOME-SCALE-METABOLIC-MODEL), a genome-scale metabolic model of Brevundimonas naejangsanensis. It holds 5 reactions and 2 genes.

1. GTP 7,8-8,9-dihydrolase (rxn00299_c0), EC 3.5.4.16
   H2O + GTP → 2 H+ + Formate + 7,8-Dihydroneopterin 3'-triphosphate  (cytosol)
   Genes: NZ_CP032707_1_1736851_1736279 or NZ_CP032707_1_1873615_1873070
   KEGG R00424; MetaNetX MNXR100453

2. formamidopyrimidine nucleoside triphosphate amidohydrolase (rxn03419_c0), EC 3.5.4.16
   H2O + Formamidopyrimidine nucleoside triphosphate ⇌ H+ + Formate + 2,5-Diaminopyrimidine nucleoside triphosphate  (cytosol)
   Genes: NZ_CP032707_1_1736851_1736279 or NZ_CP032707_1_1873615_1873070
   MetaNetX MNXR105382

3. 2,5-Diaminopyrimidine nucleoside triphosphate mutase (rxn03421_c0), EC 3.5.4.16
   2,5-Diaminopyrimidine nucleoside triphosphate ⇌ 2,5-Diamino-6-(5'-triphosphoryl-3',4'-trihydroxy-2'-oxopentyl)- amino-4-oxopyrimidine  (cytosol)
   Genes: NZ_CP032707_1_1736851_1736279 or NZ_CP032707_1_1873615_1873070
   KEGG R05048; MetaNetX MNXR105383

4. 2-Amino-4-hydroxy-6-(erythro-1,2,3-trihydroxypropyl) dihydropteridine triphosphate hydrolase (rxn03174_c0), EC 3.5.4.16
   2,5-Diamino-6-(5'-triphosphoryl-3',4'-trihydroxy-2'-oxopentyl)- amino-4-oxopyrimidine → H2O + 7,8-Dihydroneopterin 3'-triphosphate  (cytosol)
   Genes: NZ_CP032707_1_1736851_1736279 or NZ_CP032707_1_1873615_1873070
   KEGG R04639; MetaNetX MNXR105370

5. GTP 8,9-hydrolase (rxn00302_c0), EC 3.5.4.16
   H2O + GTP → H+ + Formamidopyrimidine nucleoside triphosphate  (cytosol)
   Genes: NZ_CP032707_1_1736851_1736279 or NZ_CP032707_1_1873615_1873070
   MetaNetX MNXR105308